Pyruvate metabolism in Prevotella sp. CAG:279
Subsystem of 1262924.0 (lanl/friendlyNets), a genome-scale metabolic model of Prevotella sp. CAG:279. It holds 4 reactions and 3 genes.
The model file names no subsystems; reactions are grouped by the subsystem or pathway that their identifiers have in BiGG, VMH, KEGG or MetaCyc, so a group may be only a fragment of its pathway.

1. (S)-Malate:NADP+ oxidoreductase(oxaloacetate-decarboxylating) (rxn00161_c0), EC 1.1.1.40
   NADP + L-Malate -> NADPH + CO2 + Pyruvate  (cytosol)
   Genes: CDE40671.1

2. ATP:pyruvate,phosphate phosphotransferase (rxn00151_c0), EC 2.7.9.1
   ATP + Phosphate + Pyruvate -> PPi + AMP + Phosphoenolpyruvate + 2 H+  (cytosol)
   Genes: CDE40204.1

3. (R)-S-Lactoylglutathione hydrolase (rxn01274_c0), EC 3.1.2.6
   (R)-S-Lactoylglutathione + H2O -> GSH + H+ + D-Lactate  (cytosol)
   Genes: CDE40235.1

4. diphosphate:oxaloacetate carboxy-lyase (transphosphorylating;phosphoenolpyruvate-forming) (rxn00252_c0), EC 4.1.1.38
   PPi + Oxaloacetate -> Phosphate + CO2 + Phosphoenolpyruvate  (cytosol)

Genes: CDE40204.1, CDE40671.1, CDE40235.1